Path2Models BMID000000141694: D-Alanine metabolism
Organism: Methanoplanus petrolearius (strain DSM 11571 / OCM 486 / SEBR 4847)
1 reaction and 1 gene.
The model assigns no subsystems; reactions are grouped by the KEGG pathway of their KEGG reaction, so a group may be only a fragment of its pathway. Arrows are two-way because the pipeline did not curate directions.

1. D-alanine:D-alanine ligase (ADP-forming), EC 6.3.2.4
   H(+) + D-alanyl-D-alanine + ADP + phosphate ⇌ 2 D-alanine zwitterion + ATP  (intracellular)
   Genes: MPET_RS02650